ARGSYN-SUCC-PWY in an organism or community that the file does not name
Subsystem of EL (cumbof/muODE), a genome-scale metabolic model of an organism or community that the file does not name. It holds 5 reactions and 5 genes.

- H2O + 2 ATP + L-Glutamine + H2CO3 => 2 H+ + 2 ADP + Phosphate + Carbamoylphosphate + L-Glutamate in the cytosol. hydrogen-carbonate:L-glutamine amido-ligase (ADP-forming, carbamate-phosphorylating) (EC 6.3.5.5), encoded by CP001726_1_1666 and CP001726_1_1667.
- 2-Oxoglutarate + N2-Succinyl-L-ornithine <=> L-Glutamate + N-Succinyl-L-glutamate 5-semialdehyde in the cytosol. N2-succinyl-L-ornithine:2-oxoglutarate 5-aminotransferase (EC 2.6.1.81), encoded by CP001726_1_2337.
- ATP + L-Aspartate + Citrulline => 2 H+ + AMP + PPi + L-Argininosuccinate in the cytosol. L-Citrulline:L-aspartate ligase (AMP-forming) (EC 6.3.4.5), encoded by CP001726_1_2335.
- L-Argininosuccinate <=> Fumarate + L-Arginine in the cytosol. 2-(Nomega-L-arginino)succinate arginine-lyase (fumarate-forming) (EC 4.3.2.1), encoded by CP001726_1_2334.
- NH3 + 2 ATP + H2CO3 => 2 H+ + 2 ADP + Phosphate + Carbamoylphosphate in the cytosol. rxn07456 (EC 6.3.5.5), encoded by CP001726_1_1666 and CP001726_1_1667.

Genes: CP001726_1_1666, CP001726_1_1667, CP001726_1_2334, CP001726_1_2335, CP001726_1_2337